Butanoate metabolism in Pelagibacter sp. (strain IMCC9063)
Subsystem of Path2Models BMID000000140211, a genome-scale metabolic model of Pelagibacter sp. (strain IMCC9063). It holds 16 reactions and 19 genes.
The model assigns no subsystems; reactions are grouped by the KEGG pathway of their KEGG reaction, so a group may be only a fragment of its pathway. Arrows are two-way because the pipeline did not curate directions.

reaction | equation | compartment | EC | gene rule | PMID
Acetyl-CoA:acetyl-CoA C-acetyltransferase | CoA + acetoacetyl-CoA(4-) <-> 2 acetyl-CoA(4-) | intracellular | 2.3.1.16, 2.3.1.9 | SAR11G3_00889 | -
Acetyl-CoA:formate C-acetyltransferase | CoA + pyruvate <-> acetyl-CoA(4-) + formate | intracellular | 1.97.1.4, 2.3.1.54 | SAR11G3_00254 or SAR11G3_00482 or SAR11G3_00621 or SAR11G3_00622 | -
pyruvate:ferredoxin 2-oxidoreductase (CoA-acetylating) | H(+) + CO(2) + reduced ferredoxin + acetyl-CoA(4-) <-> CoA + oxidized ferredoxin + pyruvate | intracellular | 1.2.7.-, 1.2.7.1 | SAR11G3_00254 or SAR11G3_00482 or SAR11G3_00621 or SAR11G3_00622 | -
pyruvate:pyruvate acetaldehydetransferase (decarboxylating) | H(+) + 2 pyruvate <-> CO(2) + 2-acetyllactate | intracellular | 2.2.1.6, 4.1.3.18 | SAR11G3_00002 or SAR11G3_00003 or MetaCyc_GHAA_2_MONOMER or MetaCyc_GHAA_3_MONOMER | -
(R)-Malate:NAD+ oxidoreductase (decarboxylating) | (R)-malate(2-) + NAD(+) <-> NADH(2-) + CO(2) + pyruvate | intracellular | 1.1.1.83 | SAR11G3_00013 | -
(R)-3-Hydroxybutanoate:NAD+ oxidoreductase | (R)-3-hydroxybutanoate + NAD(+) <-> H(+) + NADH(2-) + acetoacetate | intracellular | 1.1.1.30 | SAR11G3_01246 or MetaCyc_GHAA_1279_MONOMER | -
Acetoacetate:CoA ligase (AMP-forming) | diphosphate(3-) + acetoacetyl-CoA(4-) + AMP <-> CoA + acetoacetate + ATP | intracellular | 6.2.1.16 | SAR11G3_01104 | -
Succinate-semialdehyde:NAD+ oxidoreductase | 2 H(+) + NADH(2-) + succinate(2-) <-> 4-oxobutanoate + H2O + NAD(+) | intracellular | 1.2.1.16, 1.2.1.24 | SAR11G3_00623 | -
R03544 | H(+) + NADH(2-) + butanal <-> butan-1-ol + NAD(+) | intracellular | 1.1.1.- | - | -
R03545 | H(+) + butanal + NADPH <-> butan-1-ol + NADP(+) | intracellular | 1.1.1.- | - | -
Succinate-semialdehyde:NADP+ oxidoreductase | 2 H(+) + succinate(2-) + NADPH <-> 4-oxobutanoate + H2O + NADP(+) | intracellular | 1.2.1.16, 1.2.1.79 | SAR11G3_00623 | -
butanal:NADP+ oxidoreductase (CoA-acylating) | H(+) + butanoyl-CoA + NADPH <-> butanal + CoA + NADP(+) | intracellular | 1.2.1.10, 1.2.1.57 | - | -
Butanoyl-CoA:acetate CoA-transferase | acetyl-CoA(4-) + butyrate <-> butanoyl-CoA + acetate | intracellular | 2.8.3.8 | - | -
Succinate:ubiquinone oxidoreductase | succinate(2-) + Ubiquinone <-> Ubiquinol + fumarate(2-) | intracellular | 1.3.5.1 | SAR11G3_00472 or SAR11G3_00473 or SAR11G3_00474 or SAR11G3_00475 | -
(3R)-3-Hydroxybutanoyl-CoA hydro-lyase | H2O + crotonoyl-CoA(4-) <-> (R)-3-hydroxybutanoyl-CoA(4-) | intracellular | 1.1.1.36, 4.2.1.55 | MetaCyc_GHAA_1329_MONOMER | -
(S)-3-Hydroxybutanoyl-CoA hydro-lyase | H2O + crotonoyl-CoA(4-) <-> (S)-3-hydroxybutanoyl-CoA(4-) | intracellular | 4.2.1.-, 4.2.1.116, 4.2.1.17, 4.2.1.55 | - | -